akk_GCF_018847155.1 (Zhangjyfree/fast-mic-manuscript): purine deoxyribonucleosides salvage
Organism: an organism or community that the file does not name
4 reactions and 1 gene.

reaction | equation | compartment | EC | gene rule | PMID
ATP:5-hydroxymethyldeoxycytidylate phosphotransferase | ADP + 2'-Deoxy-5-hydroxymethylcytidine-5'-diphosphate <=> H+ + ATP + 5-Hydroxymethyldeoxycytidylate | cytosol | 2.7.4.12, 2.7.4.13, 2.7.4.9 | NZ_CP072024_1_2061 | -
ATP:(d)GMP phosphotransferase | H+ + ATP + dGMP <=> ADP + dGDP | cytosol | 2.7.4.12, 2.7.4.13, 2.7.4.9 | NZ_CP072024_1_2061 | -
ATP:dTMP phosphotransferase | H+ + ATP + dTMP <=> ADP + dTDP | cytosol | 2.7.4.12, 2.7.4.13, 2.7.4.9 | NZ_CP072024_1_2061 | -
ATP:deoxynucleoside-phosphate phosphotransferase | ATP + Deoxynucleoside phosphate <=> ADP + Deoxynucleoside diphosphate | cytosol | 2.7.4.12, 2.7.4.13, 2.7.4.9 | NZ_CP072024_1_2061 | -